Galactose metabolism in Blautia hansenii DSM 20583
Subsystem of . (ModelSEED/MicrobiomeNotebooks), a genome-scale metabolic model of Blautia hansenii DSM 20583. It holds 24 reactions and 25 genes.
The model file names no subsystems; reactions are grouped by the subsystem or pathway that their identifiers have in BiGG, VMH, KEGG or MetaCyc, so a group may be only a fragment of its pathway.

1. UTP:D-Tagatose 6-phosphate 1-phosphotransferase (rxn02316_c0), EC 2.7.1.11
   UTP + D-Tagatose 6-phosphate => UDP + H+ + D-Tagatose 1,6-biphosphate  (cytosol)
   Genes: KPMKPI_04405 or KPMKPI_04895 or KPMKPI_11170 or KPMKPI_11940 or KPMKPI_14795

2. ATP:D-tagatose-6-phosphate 1-phosphotransferase (rxn02314_c0), EC 2.7.1.11, 2.7.1.144, 2.7.1.56
   ATP + D-Tagatose 6-phosphate <=> ADP + H+ + D-Tagatose 1,6-biphosphate  (cytosol)
   Genes: KPMKPI_04405 or KPMKPI_04895 or KPMKPI_11170 or KPMKPI_11940 or KPMKPI_14795

3. ITP:D-Tagatose 6-phosphate 1-phosphotransferase (rxn02317_c0), EC 2.7.1.11
   ITP + D-Tagatose 6-phosphate <=> H+ + IDP + D-Tagatose 1,6-biphosphate  (cytosol)
   Genes: KPMKPI_04405 or KPMKPI_04895 or KPMKPI_11170 or KPMKPI_11940 or KPMKPI_14795

4. 3-O-alpha-D-Galactosyl-1D-myo-inositol galactohydrolase (rxn00890_c0), EC 3.2.1.22
   H2O + Galactinol <=> Galactose + L-Inositol  (cytosol)
   Genes: KPMKPI_02440

5. Epimelibiose galactohydrolase (rxn00977_c0), EC 3.2.1.22
   H2O + Epimelibiose <=> Galactose + D-Mannose  (cytosol)
   Genes: KPMKPI_02440

6. melibiose galactohydrolase (rxn00817_c0), EC 3.2.1.22
   H2O + Melibiose <=> D-Glucose + Galactose  (cytosol)
   Genes: KPMKPI_02440

7. Galactosylglycerol galactohydrolase (rxn00819_c0), EC 3.2.1.22
   H2O + Galactosylglycerol <=> Glycerol + Galactose  (cytosol)
   Genes: KPMKPI_02440

8. ATP:D-galactose 1-phosphotransferase (rxn00808_c0), EC 2.7.1.6
   ATP + Galactose => ADP + H+ + D-Galactose 1-phosphate  (cytosol)
   Genes: KPMKPI_08255 or KPMKPI_13960

9. UTP:alpha-D-galactose-1-phosphate uridylyltransferase (rxn00355_c0), EC 2.7.7.10
   UTP + D-Galactose 1-phosphate => PPi + UDP-galactose  (cytosol)
   Genes: KPMKPI_08250

10. UDPglucose 4-epimerase (rxn00214_c0), EC 5.1.3.2
   UDP-glucose <=> UDP-galactose  (cytosol)
   Genes: KPMKPI_03265

11. UDP-D-galactopyranose furanomutase (rxn00358_c0), EC 5.4.99.9
   UDP-galactose <=> UDP-D-galacto-1,4-furanose  (cytosol)
   Genes: KPMKPI_04510

12. UDPglucose:alpha-D-galactose-1-phosphate uridylyltransferase (rxn00701_c0), EC 2.7.7.12
   UDP-glucose + D-Galactose 1-phosphate <=> UDP-galactose + Glucose-1-phosphate  (cytosol)
   Genes: KPMKPI_08250 and KPMKPI_08250

13. ATP:D-galactose 1-phosphotransferase (rxn15121_c0), EC 2.7.1.6
   ATP + alpha-D-Galactose <=> ADP + H+ + D-Galactose 1-phosphate  (cytosol)
   Genes: KPMKPI_08255 or KPMKPI_13960

14. Melibiitol galactohydrolase (rxn02093_c0), EC 3.2.1.22
   H2O + Melibiitol <=> Galactose + Sorbitol  (cytosol)
   Genes: KPMKPI_02440

15. D-galactose 1-epimerase (rxn40368_c0)
   Galactose <=> alpha-D-Galactose  (cytosol)
   Genes: KPMKPI_06200

16. Lactose galactohydrolase (rxn15230_c0), EC 3.2.1.108, 3.2.1.23
   H2O + LACT <=> Galactose + ALPHA-D-GLUCOSE  (cytosol)
   Genes: KPMKPI_00050 or KPMKPI_01480 or KPMKPI_04735 or KPMKPI_04875 or KPMKPI_11855 or KPMKPI_12570 or KPMKPI_13160 or KPMKPI_13545

17. CTP:D-Tagatose 6-phosphate 1-phosphotransferase (rxn02315_c0), EC 2.7.1.11
   CTP + D-Tagatose 6-phosphate => H+ + CDP + D-Tagatose 1,6-biphosphate  (cytosol)
   Genes: KPMKPI_04405 or KPMKPI_04895 or KPMKPI_11170 or KPMKPI_11940 or KPMKPI_14795

18. Stachyose fructohydrolase (rxn02597_c0), EC 3.2.1.26
   H2O + Stachyose <=> D-Fructose + Manninotriose  (cytosol)
   Genes: KPMKPI_02175 or KPMKPI_02475 or KPMKPI_15050 or KPMKPI_02175

19. rxn03838 (rxn03838_c0), EC 3.2.1.22
   H2O + Manninotriose => Galactose + Melibiose  (cytosol)
   Genes: KPMKPI_02440

20. N-Acetyl-D-galactosamine 6-phosphate amidohydrolase (rxn03504_c0), EC 3.5.1.25
   H2O + N-Acetyl-D-galactosamine 6-phosphate <=> Acetate + D-Galactosamine 6-phosphate  (cytosol)
   Genes: KPMKPI_00170 or KPMKPI_04380

21. a-galactosidase (stachyose) (rxn02596_c0), EC 3.2.1.22
   H2O + Stachyose => Galactose + Melitose  (cytosol)
   Genes: KPMKPI_02440

22. Raffinose galactohydrolase (rxn00818_c0), EC 3.2.1.22
   H2O + Melitose => Sucrose + Galactose  (cytosol)
   Genes: KPMKPI_02440

23. sucrose glucohydrolase (rxn00575_c0), EC 3.2.1.10, 3.2.1.20, 3.2.1.48
   H2O + Sucrose => D-Glucose + D-Fructose  (cytosol)
   Genes: KPMKPI_02175 and (KPMKPI_02175 or KPMKPI_02475 or KPMKPI_15050)

24. Raffinose fructohydrolase (rxn01737_c0), EC 3.2.1.26
   H2O + Melitose => D-Fructose + Melibiose  (cytosol)
   Genes: KPMKPI_02175 or KPMKPI_02475 or KPMKPI_15050

Genes: KPMKPI_04405, KPMKPI_04895, KPMKPI_11170, KPMKPI_11940, KPMKPI_14795, KPMKPI_02440, KPMKPI_02175, KPMKPI_02475, KPMKPI_15050, KPMKPI_03265, KPMKPI_04510, KPMKPI_08250, KPMKPI_00170, KPMKPI_04380, KPMKPI_08255, KPMKPI_13960, KPMKPI_06200, KPMKPI_00050, KPMKPI_01480, KPMKPI_04735, KPMKPI_04875, KPMKPI_11855, KPMKPI_12570, KPMKPI_13160, KPMKPI_13545